One subsystem of AGORA2 Enterococcus faecalis RM4679, a genome-scale metabolic model of Enterococcus faecalis RM4679, version 2.01: 4 reactions and 5 genes.

1. Dimethylallyltranstransferase, EC 2.5.1.1
   Dimethylallyl diphosphate + Isopentenyl diphosphate -> Geranyl diphosphate + Diphosphate  (cytosol)
   Genes: unknown genes and UCO_RS09215 and unknown gene
   Rhea 22411; KEGG R01658; MetaNetX MNXR97512

2. Geranyltranstransferase, EC 2.5.1.10
   Geranyl diphosphate + Isopentenyl diphosphate -> Farnesyl diphosphate + Diphosphate  (cytosol)
   Genes: unknown gene and UCO_RS09215 and unknown genes
   Rhea 19364; KEGG R02003; MetaNetX MNXR99634

3. Farnesyltranstransferase, EC 2.5.1.29
   Farnesyl diphosphate + Isopentenyl diphosphate -> 2-trans,6-trans,10-trans-geranylgeranyl diphosphate(3-) + Diphosphate  (cytosol)
   Genes: (UCO_RS19420 or UCO_RS14520) or UCO_RS19415
   MetaNetX MNXR55435

4. Farnesyltranstransferase (Trans, Trans, Cis-Geranylgeranyl Diphosphate-Generating), EC 2.5.1.-
   Farnesyl diphosphate + Isopentenyl diphosphate -> Diphosphate + trans,trans,cis-Geranylgeranyl diphosphate  (cytosol)
   Genes: UCO_RS16045
   MetaNetX MNXR99666

Subsystem: Cholesterol metabolism